Biotin metabolism - Pseudomonas fluorescens UK4
KEGG pathway pfn00780
Organism: Pseudomonas fluorescens UK4 (Prokaryotes > Bacteria > other Gammaproteobacteria > Pseudomonas)
Derived from the reference map by orthology, which does not show that the pathway is active here.
Class: Metabolism > Metabolism of cofactors and vitamins

## Biotin biosynthesis, pimeloyl-ACP/CoA => biotin (module M00123, complete in this genome)
1) Pimeloyl-[acyl-carrier protein] => 8-Amino-7-oxononanoate. Pimeloyl-[acyl-carrier protein] + L-Alanine <=> 8-Amino-7-oxononanoate + Acyl-carrier protein + CO2 (R10124, EC 2.3.1.47). Catalysed by 8-amino-7-oxononanoate synthase: HZ99_15235.
2) New starting compound: Pimeloyl-CoA => 8-Amino-7-oxononanoate. Pimeloyl-CoA + L-Alanine <=> 8-Amino-7-oxononanoate + CoA + CO2 (R03210, EC 2.3.1.47). Catalysed by 8-amino-7-oxononanoate synthase: HZ99_15235.
3) 8-Amino-7-oxononanoate => 7,8-Diaminononanoate. S-Adenosyl-L-methionine + 8-Amino-7-oxononanoate <=> S-Adenosyl-4-methylthio-2-oxobutanoate + 7,8-Diaminononanoate (R03231, EC 2.6.1.62). Catalysed by adenosylmethionine---8-amino-7-oxononanoate aminotransferase: HZ99_15735.
4) 7,8-Diaminononanoate => Dethiobiotin. ATP + 7,8-Diaminononanoate + CO2 <=> ADP + Orthophosphate + Dethiobiotin (R03182, EC 6.3.3.3). Catalysed by dethiobiotin synthetase: HZ99_15220.
5) Dethiobiotin => Biotin. Dethiobiotin + Sulfur donor + 2 S-Adenosyl-L-methionine + 2 e- + 2 H+ <=> Biotin + 2 L-Methionine + 2 5'-Deoxyadenosine (R01078, EC 2.8.1.6). Catalysed by biotin synthase: HZ99_15240.

## Pimeloyl-ACP biosynthesis, BioC-BioH pathway, malonyl-ACP => pimeloyl-ACP (module M00572, partly present)
1) Malonyl-[acyl-carrier protein] => Malonyl-[acp] methyl ester. S-Adenosyl-L-methionine + Malonyl-[acyl-carrier protein] <=> S-Adenosyl-L-homocysteine + Malonyl-[acp] methyl ester (R09543, EC 2.1.1.197). Catalysed by malonyl-CoA O-methyltransferase: HZ99_15225.
2) Malonyl-[acp] methyl ester => 3-Ketoglutaryl-[acp] methyl ester. Malonyl-[acp] methyl ester + Malonyl-[acyl-carrier protein] <=> 3-Ketoglutaryl-[acp] methyl ester + CO2 + Acyl-carrier protein (R10115, EC 2.3.1.179, 2.3.1.41). Catalysed by 3-oxoacyl-[acyl-carrier-protein] synthase I: HZ99_20245, HZ99_26320; 3-oxoacyl-[acyl-carrier-protein] synthase II: HZ99_09125, HZ99_20230.
3) 3-Ketoglutaryl-[acp] methyl ester => 3-Hydroxyglutaryl-[acp] methyl ester. 3-Ketoglutaryl-[acp] methyl ester + NADPH + H+ <=> 3-Hydroxyglutaryl-[acp] methyl ester + NADP+ (R10116, EC 1.1.1.100). Catalysed by 3-oxoacyl-[acyl-carrier protein] reductase: fabG (HZ99_00020), fabG (HZ99_00985), HZ99_08715, fabG (HZ99_09135), fabG (HZ99_11030), HZ99_11635, HZ99_11640, fabG (HZ99_20235), fabG (HZ99_21295).
4) 3-Hydroxyglutaryl-[acp] methyl ester => Enoylglutaryl-[acp] methyl ester. 3-Hydroxyglutaryl-[acp] methyl ester <=> Enoylglutaryl-[acp] methyl ester + H2O (R10117, EC 4.2.1.59). Catalysed by 3-hydroxyacyl-[acyl-carrier-protein] dehydratase: HZ99_24200.
5) Enoylglutaryl-[acp] methyl ester => Glutaryl-[acp] methyl ester. Reaction R10118. No gene is listed for this step.
6) Glutaryl-[acp] methyl ester => 3-Ketopimeloyl-[acp] methyl ester. Glutaryl-[acp] methyl ester + Malonyl-[acyl-carrier protein] <=> 3-Ketopimeloyl-[acp] methyl ester + CO2 + Acyl-carrier protein (R10119, EC 2.3.1.179, 2.3.1.41). Catalysed by 3-oxoacyl-[acyl-carrier-protein] synthase I: HZ99_20245, HZ99_26320; 3-oxoacyl-[acyl-carrier-protein] synthase II: HZ99_09125, HZ99_20230.
7) 3-Ketopimeloyl-[acp] methyl ester => 3-Hydroxypimeloyl-[acp] methyl ester. 3-Ketopimeloyl-[acp] methyl ester + NADPH + H+ <=> 3-Hydroxypimeloyl-[acp] methyl ester + NADP+ (R10120, EC 1.1.1.100). Catalysed by 3-oxoacyl-[acyl-carrier protein] reductase: fabG, HZ99_08715, HZ99_11635, HZ99_11640.
8) 3-Hydroxypimeloyl-[acp] methyl ester => Enoylpimeloyl-[acp] methyl ester. 3-Hydroxypimeloyl-[acp] methyl ester <=> Enoylpimeloyl-[acp] methyl ester + H2O (R10121, EC 4.2.1.59). Catalysed by 3-hydroxyacyl-[acyl-carrier-protein] dehydratase: HZ99_24200.
9) Enoylpimeloyl-[acp] methyl ester => Pimeloyl-[acyl-carrier protein] methyl ester. Reaction R10122. No gene is listed for this step.
10) Pimeloyl-[acyl-carrier protein] methyl ester => Pimeloyl-[acyl-carrier protein]. Pimeloyl-[acyl-carrier protein] methyl ester + H2O <=> Pimeloyl-[acyl-carrier protein] + Methanol (R09725, EC 3.1.1.85). Catalysed by pimeloyl-[acyl-carrier protein] methyl ester esterase: HZ99_15230.

## Further reactions
- 8-Amino-7-(carboxyamino)nonanoate => Dethiobiotin. 8-Amino-7-(carboxyamino)nonanoate + ATP <=> Dethiobiotin + ADP + Orthophosphate (R12934, EC 6.3.3.3). Catalysed by dethiobiotin synthetase: HZ99_15220.
- Biotin => Biotinyl-5'-AMP. ATP + Biotin <=> Diphosphate + Biotinyl-5'-AMP (R01074, EC 6.3.4.15). Catalysed by BirA family transcriptional regulator, biotin operon repressor / biotin---[acetyl-CoA-carboxylase] ligase: HZ99_14535.
- Biotinyl-5'-AMP => Holo-[carboxylase]. Biotinyl-5'-AMP + Apo-[carboxylase] <=> AMP + Holo-[carboxylase] (R05145, EC 6.3.4.15). Catalysed by BirA family transcriptional regulator, biotin operon repressor / biotin---[acetyl-CoA-carboxylase] ligase: HZ99_14535.

## Modules complete in this genome
- Biotin biosynthesis, pimeloyl-ACP/CoA => biotin (M00123)
